# Fatty acid biosynthesis - Gluconobacter oxydans 621H
KEGG pathway gox00061
Organism: Gluconobacter oxydans 621H (Prokaryotes > Bacteria > Alphaproteobacteria > Gluconobacter)
Projected from a reference pathway through KEGG orthologs, so not all of it need apply to this organism.
Class: Metabolism > Lipid metabolism

Fatty acid biosynthesis, elongation (module M00083, complete in this genome)
1) Acetyl-[acyl-carrier protein] + Malonyl-[acyl-carrier protein] => Acetoacetyl-[acp]. Acetyl-[acyl-carrier protein] + Malonyl-[acyl-carrier protein] <=> Acetoacetyl-[acp] + CO2 + Acyl-carrier protein (R04355, EC 2.3.1.179, 2.3.1.41). Catalysed by 3-oxoacyl-[acyl-carrier-protein] synthase I: GOX1396; 3-oxoacyl-[acyl-carrier-protein] synthase II: GOX2042.
2) Acetoacetyl-[acp] <=> (3R)-3-Hydroxybutanoyl-[acyl-carrier protein]. (3R)-3-Hydroxybutanoyl-[acyl-carrier protein] + NADP+ <=> Acetoacetyl-[acp] + NADPH + H+ (R04533, EC 1.1.1.100). Catalysed by 3-oxoacyl-[acyl-carrier protein] reductase: GOX2040, GOX1399, GOX0525.
3) (3R)-3-Hydroxybutanoyl-[acyl-carrier protein] <=> But-2-enoyl-[acyl-carrier protein]. (3R)-3-Hydroxybutanoyl-[acyl-carrier protein] <=> But-2-enoyl-[acyl-carrier protein] + H2O (R04428, EC 4.2.1.59). Catalysed by 3-hydroxyacyl-[acyl-carrier-protein] dehydratase: GOX1821.
4) But-2-enoyl-[acyl-carrier protein] <=> Butyryl-[acp]. Butyryl-[acp] + NAD+ <=> But-2-enoyl-[acyl-carrier protein] + NADH + H+ (R04429, EC 1.3.1.9). Catalysed by enoyl-[acyl-carrier protein] reductase I: GOX1990; enoyl-[acyl-carrier protein] reductase II: GOX0036. Alternatively: Butyryl-[acp] + NADP+ <=> But-2-enoyl-[acyl-carrier protein] + NADPH + H+ (R04430, EC 1.3.1.10). Catalysed by enoyl-[acyl-carrier protein] reductase I: GOX1990.
5) Butyryl-[acp] + Malonyl-[acyl-carrier protein] => 3-Oxohexanoyl-[acp]. Butyryl-[acp] + Malonyl-[acyl-carrier protein] <=> 3-Oxohexanoyl-[acp] + CO2 + Acyl-carrier protein (R04952, EC 2.3.1.179, 2.3.1.41). Catalysed by 3-oxoacyl-[acyl-carrier-protein] synthase I: GOX1396; 3-oxoacyl-[acyl-carrier-protein] synthase II: GOX2042.
6) 3-Oxohexanoyl-[acp] <=> (3R)-3-Hydroxyhexanoyl-[acyl-carrier protein]. (3R)-3-Hydroxyhexanoyl-[acyl-carrier protein] + NADP+ <=> 3-Oxohexanoyl-[acp] + NADPH + H+ (R04953, EC 1.1.1.100). Catalysed by 3-oxoacyl-[acyl-carrier protein] reductase: GOX2040, GOX1399, GOX0525.
7) (3R)-3-Hydroxyhexanoyl-[acyl-carrier protein] <=> trans-Hex-2-enoyl-[acp]. (3R)-3-Hydroxyhexanoyl-[acyl-carrier protein] <=> trans-Hex-2-enoyl-[acp] + H2O (R04954, EC 4.2.1.59). Catalysed by 3-hydroxyacyl-[acyl-carrier-protein] dehydratase: GOX1821.
8) trans-Hex-2-enoyl-[acp] <=> Hexanoyl-[acp]. Hexanoyl-[acp] + NAD+ <=> trans-Hex-2-enoyl-[acp] + NADH + H+ (R04955, EC 1.3.1.9). Catalysed by enoyl-[acyl-carrier protein] reductase I: GOX1990; enoyl-[acyl-carrier protein] reductase II: GOX0036. Alternatively: Hexanoyl-[acp] + NADP+ <=> trans-Hex-2-enoyl-[acp] + NADPH + H+ (R04956, EC 1.3.1.10). Catalysed by enoyl-[acyl-carrier protein] reductase I: GOX1990.
9) Hexanoyl-[acp] + Malonyl-[acyl-carrier protein] => 3-Oxooctanoyl-[acp]. Hexanoyl-[acp] + Malonyl-[acyl-carrier protein] <=> 3-Oxooctanoyl-[acp] + CO2 + Acyl-carrier protein (R04957, EC 2.3.1.179, 2.3.1.41). Catalysed by 3-oxoacyl-[acyl-carrier-protein] synthase I: GOX1396; 3-oxoacyl-[acyl-carrier-protein] synthase II: GOX2042.
10) 3-Oxooctanoyl-[acp] <=> (3R)-3-Hydroxyoctanoyl-[acyl-carrier protein]. (3R)-3-Hydroxyoctanoyl-[acyl-carrier protein] + NADP+ <=> 3-Oxooctanoyl-[acp] + NADPH + H+ (R04536, EC 1.1.1.100). Catalysed by 3-oxoacyl-[acyl-carrier protein] reductase: GOX2040, GOX1399, GOX0525.
11) (3R)-3-Hydroxyoctanoyl-[acyl-carrier protein] <=> trans-Oct-2-enoyl-[acp]. (3R)-3-Hydroxyoctanoyl-[acyl-carrier protein] <=> trans-Oct-2-enoyl-[acp] + H2O (R04537, EC 4.2.1.59). Catalysed by 3-hydroxyacyl-[acyl-carrier-protein] dehydratase: GOX1821.
12) trans-Oct-2-enoyl-[acp] <=> Octanoyl-[acp]. Octanoyl-[acp] + NAD+ <=> trans-Oct-2-enoyl-[acp] + NADH + H+ (R04958, EC 1.3.1.9). Catalysed by enoyl-[acyl-carrier protein] reductase I: GOX1990; enoyl-[acyl-carrier protein] reductase II: GOX0036. Alternatively: Octanoyl-[acp] + NADP+ <=> trans-Oct-2-enoyl-[acp] + NADPH + H+ (R04959, EC 1.3.1.10). Catalysed by enoyl-[acyl-carrier protein] reductase I: GOX1990.
13) Octanoyl-[acp] + Malonyl-[acyl-carrier protein] => 3-Oxodecanoyl-[acp]. Octanoyl-[acp] + Malonyl-[acyl-carrier protein] <=> 3-Oxodecanoyl-[acp] + CO2 + Acyl-carrier protein (R04960, EC 2.3.1.179, 2.3.1.41). Catalysed by 3-oxoacyl-[acyl-carrier-protein] synthase I: GOX1396; 3-oxoacyl-[acyl-carrier-protein] synthase II: GOX2042.
14) 3-Oxodecanoyl-[acp] <=> (3R)-3-Hydroxydecanoyl-[acyl-carrier protein]. (3R)-3-Hydroxydecanoyl-[acyl-carrier protein] + NADP+ <=> 3-Oxodecanoyl-[acp] + NADPH (R04534, EC 1.1.1.100). Catalysed by 3-oxoacyl-[acyl-carrier protein] reductase: GOX2040, GOX1399, GOX0525.
15) (3R)-3-Hydroxydecanoyl-[acyl-carrier protein] <=> trans-Dec-2-enoyl-[acp]. (3R)-3-Hydroxydecanoyl-[acyl-carrier protein] <=> trans-Dec-2-enoyl-[acp] + H2O (R04535, EC 4.2.1.59). Catalysed by 3-hydroxyacyl-[acyl-carrier-protein] dehydratase: GOX1821.
16) trans-Dec-2-enoyl-[acp] <=> Decanoyl-[acp]. Decanoyl-[acp] + NAD+ <=> trans-Dec-2-enoyl-[acp] + NADH + H+ (R04961, EC 1.3.1.9). Catalysed by enoyl-[acyl-carrier protein] reductase I: GOX1990; enoyl-[acyl-carrier protein] reductase II: GOX0036. Alternatively: Decanoyl-[acp] + NADP+ <=> trans-Dec-2-enoyl-[acp] + NADPH + H+ (R04962, EC 1.3.1.10). Catalysed by enoyl-[acyl-carrier protein] reductase I: GOX1990.
17) Decanoyl-[acp] + Malonyl-[acyl-carrier protein] => 3-Oxododecanoyl-[acp]. Decanoyl-[acp] + Malonyl-[acyl-carrier protein] <=> 3-Oxododecanoyl-[acp] + CO2 + Acyl-carrier protein (R04963, EC 2.3.1.179, 2.3.1.41). Catalysed by 3-oxoacyl-[acyl-carrier-protein] synthase I: GOX1396; 3-oxoacyl-[acyl-carrier-protein] synthase II: GOX2042.
18) 3-Oxododecanoyl-[acp] <=> (3R)-3-Hydroxydodecanoyl-[acyl-carrier protein]. (3R)-3-Hydroxydodecanoyl-[acyl-carrier protein] + NADP+ <=> 3-Oxododecanoyl-[acp] + NADPH + H+ (R04964, EC 1.1.1.100). Catalysed by 3-oxoacyl-[acyl-carrier protein] reductase: GOX2040, GOX1399, GOX0525.
19) (3R)-3-Hydroxydodecanoyl-[acyl-carrier protein] <=> trans-Dodec-2-enoyl-[acp]. (3R)-3-Hydroxydodecanoyl-[acyl-carrier protein] <=> trans-Dodec-2-enoyl-[acp] + H2O (R04965, EC 4.2.1.59). Catalysed by 3-hydroxyacyl-[acyl-carrier-protein] dehydratase: GOX1821.
20) trans-Dodec-2-enoyl-[acp] <=> Dodecanoyl-[acyl-carrier protein]. Dodecanoyl-[acyl-carrier protein] + NAD+ <=> trans-Dodec-2-enoyl-[acp] + NADH + H+ (R04724, EC 1.3.1.9). Catalysed by enoyl-[acyl-carrier protein] reductase I: GOX1990; enoyl-[acyl-carrier protein] reductase II: GOX0036. Alternatively: Dodecanoyl-[acyl-carrier protein] + NADP+ <=> trans-Dodec-2-enoyl-[acp] + NADPH + H+ (R04725, EC 1.3.1.10). Catalysed by enoyl-[acyl-carrier protein] reductase I: GOX1990.
21) Dodecanoyl-[acyl-carrier protein] + Malonyl-[acyl-carrier protein] => 3-Oxotetradecanoyl-[acp]. Dodecanoyl-[acyl-carrier protein] + Malonyl-[acyl-carrier protein] <=> 3-Oxotetradecanoyl-[acp] + CO2 + Acyl-carrier protein (R04726, EC 2.3.1.179, 2.3.1.41). Catalysed by 3-oxoacyl-[acyl-carrier-protein] synthase I: GOX1396; 3-oxoacyl-[acyl-carrier-protein] synthase II: GOX2042.
22) 3-Oxotetradecanoyl-[acp] <=> (3R)-3-Hydroxytetradecanoyl-[acyl-carrier protein]. (3R)-3-Hydroxytetradecanoyl-[acyl-carrier protein] + NADP+ <=> 3-Oxotetradecanoyl-[acp] + NADPH + H+ (R04566, EC 1.1.1.100). Catalysed by 3-oxoacyl-[acyl-carrier protein] reductase: GOX2040, GOX1399, GOX0525.
23) (3R)-3-Hydroxytetradecanoyl-[acyl-carrier protein] <=> trans-Tetradec-2-enoyl-[acp]. (3R)-3-Hydroxytetradecanoyl-[acyl-carrier protein] <=> trans-Tetradec-2-enoyl-[acp] + H2O (R04568, EC 4.2.1.59). Catalysed by 3-hydroxyacyl-[acyl-carrier-protein] dehydratase: GOX1821.
24) trans-Tetradec-2-enoyl-[acp] <=> Tetradecanoyl-[acp]. Tetradecanoyl-[acp] + NAD+ <=> trans-Tetradec-2-enoyl-[acp] + NADH + H+ (R04966, EC 1.3.1.9). Catalysed by enoyl-[acyl-carrier protein] reductase I: GOX1990; enoyl-[acyl-carrier protein] reductase II: GOX0036. Alternatively: Tetradecanoyl-[acp] + NADP+ <=> trans-Tetradec-2-enoyl-[acp] + NADPH + H+ (R04967, EC 1.3.1.10). Catalysed by enoyl-[acyl-carrier protein] reductase I: GOX1990.
25) Tetradecanoyl-[acp] + Malonyl-[acyl-carrier protein] => 3-Oxohexadecanoyl-[acp]. Tetradecanoyl-[acp] + Malonyl-[acyl-carrier protein] <=> 3-Oxohexadecanoyl-[acp] + CO2 + Acyl-carrier protein (R04968, EC 2.3.1.179, 2.3.1.41). Catalysed by 3-oxoacyl-[acyl-carrier-protein] synthase I: GOX1396; 3-oxoacyl-[acyl-carrier-protein] synthase II: GOX2042.
26) 3-Oxohexadecanoyl-[acp] <=> (3R)-3-Hydroxypalmitoyl-[acyl-carrier protein]. (3R)-3-Hydroxypalmitoyl-[acyl-carrier protein] + NADP+ <=> 3-Oxohexadecanoyl-[acp] + NADPH + H+ (R04543, EC 1.1.1.100). Catalysed by 3-oxoacyl-[acyl-carrier protein] reductase: GOX2040, GOX1399, GOX0525.
27) (3R)-3-Hydroxypalmitoyl-[acyl-carrier protein] <=> trans-Hexadec-2-enoyl-[acp]. (3R)-3-Hydroxypalmitoyl-[acyl-carrier protein] <=> trans-Hexadec-2-enoyl-[acp] + H2O (R04544, EC 4.2.1.59). Catalysed by 3-hydroxyacyl-[acyl-carrier-protein] dehydratase: GOX1821.
28) trans-Hexadec-2-enoyl-[acp] <=> Hexadecanoyl-[acp]. Hexadecanoyl-[acp] + NAD+ <=> trans-Hexadec-2-enoyl-[acp] + NADH + H+ (R04969, EC 1.3.1.9). Catalysed by enoyl-[acyl-carrier protein] reductase I: GOX1990; enoyl-[acyl-carrier protein] reductase II: GOX0036. Alternatively: Hexadecanoyl-[acp] + NADP+ <=> trans-Hexadec-2-enoyl-[acp] + NADPH + H+ (R04970, EC 1.3.1.10). Catalysed by enoyl-[acyl-carrier protein] reductase I: GOX1990.

Fatty acid biosynthesis, initiation (module M00082, complete in this genome)
1) Acetyl-CoA <=> Malonyl-CoA. ATP + Acetyl-CoA + HCO3- <=> ADP + Orthophosphate + Malonyl-CoA (R00742, EC 6.4.1.2). Catalysed by acetyl-CoA carboxylase, biotin carboxylase subunit: GOX0435, GOX0213; acetyl-CoA carboxylase carboxyl transferase subunit alpha: GOX1791; acetyl-CoA carboxylase carboxyl transferase subunit beta: GOX1204; acetyl-CoA carboxylase biotin carboxyl carrier protein: GOX0212, GOX0436.
2) Malonyl-CoA => Malonyl-[acyl-carrier protein]. Malonyl-CoA + Acyl-carrier protein <=> CoA + Malonyl-[acyl-carrier protein] (R01626, EC 2.3.1.39). Catalysed by [acyl-carrier-protein] S-malonyltransferase: GOX2039.
3) From the substrate of step 1: Acetyl-CoA => Acetyl-[acyl-carrier protein]. Reaction R01624. No gene is listed for this step.
4) Acetyl-[acyl-carrier protein] + Malonyl-[acyl-carrier protein] => Acetoacetyl-[acp]. Reaction R04355 (GOX1396, GOX2042), as in step 1 of module M00083.
  Alternative to steps 3-4: Acetyl-CoA + Malonyl-[acyl-carrier protein] => Acetoacetyl-[acp]. Acetyl-CoA + Malonyl-[acyl-carrier protein] <=> Acetoacetyl-[acp] + CoA + CO2 (R10707, EC 2.3.1.180). Catalysed by 3-oxoacyl-[acyl-carrier-protein] synthase III: GOX0115.

Further reactions
  Acyl-[acyl-carrier protein] + Malonyl-[acyl-carrier protein] => 3-Oxoacyl-[acyl-carrier protein]. Acyl-[acyl-carrier protein] + Malonyl-[acyl-carrier protein] <=> 3-Oxoacyl-[acyl-carrier protein] + CO2 + Acyl-carrier protein (R02768, EC 2.3.1.179, 2.3.1.41). Catalysed by 3-oxoacyl-[acyl-carrier-protein] synthase I: GOX1396; 3-oxoacyl-[acyl-carrier-protein] synthase II: GOX2042.
  3-Oxoacyl-[acyl-carrier protein] <=> (3R)-3-Hydroxyacyl-[acyl-carrier protein]. (3R)-3-Hydroxyacyl-[acyl-carrier protein] + NADP+ <=> 3-Oxoacyl-[acyl-carrier protein] + NADPH + H+ (R02767, EC 1.1.1.100). Catalysed by 3-oxoacyl-[acyl-carrier protein] reductase: GOX2040, GOX1399, GOX0525.
  (3R)-3-Hydroxyacyl-[acyl-carrier protein] <=> trans-2,3-Dehydroacyl-[acyl-carrier protein]. (3R)-3-Hydroxyacyl-[acyl-carrier protein] <=> trans-2,3-Dehydroacyl-[acyl-carrier protein] + H2O (R10208, EC 4.2.1.59). Catalysed by 3-hydroxyacyl-[acyl-carrier-protein] dehydratase: GOX1821.
  trans-2,3-Dehydroacyl-[acyl-carrier protein] <=> Acyl-[acyl-carrier protein]. Acyl-[acyl-carrier protein] + NAD+ <=> trans-2,3-Dehydroacyl-[acyl-carrier protein] + NADH + H+ (R01403, EC 1.3.1.9). Catalysed by enoyl-[acyl-carrier protein] reductase I: GOX1990; enoyl-[acyl-carrier protein] reductase II: GOX0036.
  trans-2,3-Dehydroacyl-[acyl-carrier protein] <=> Acyl-[acyl-carrier protein]. Acyl-[acyl-carrier protein] + NADP+ <=> trans-2,3-Dehydroacyl-[acyl-carrier protein] + NADPH + H+ (R01404, EC 1.3.1.10). Catalysed by enoyl-[acyl-carrier protein] reductase I: GOX1990.
  Hexadecanoyl-[acp] + Malonyl-[acyl-carrier protein] => 3-Oxostearoyl-[acp]. Hexadecanoyl-[acp] + Malonyl-[acyl-carrier protein] <=> 3-Oxostearoyl-[acp] + Acyl-carrier protein + CO2 (R07762, EC 2.3.1.179, 2.3.1.41). Catalysed by 3-oxoacyl-[acyl-carrier-protein] synthase I: GOX1396; 3-oxoacyl-[acyl-carrier-protein] synthase II: GOX2042.
  3-Oxostearoyl-[acp] <=> (3R)-3-Hydroxyoctadecanoyl-[acyl-carrier protein]. 3-Oxostearoyl-[acp] + NADPH + H+ <=> (3R)-3-Hydroxyoctadecanoyl-[acyl-carrier protein] + NADP+ (R07763, EC 1.1.1.100). Catalysed by 3-oxoacyl-[acyl-carrier protein] reductase: GOX2040, GOX1399, GOX0525.
  (3R)-3-Hydroxyoctadecanoyl-[acyl-carrier protein] <=> (2E)-Octadecenoyl-[acp]. (3R)-3-Hydroxyoctadecanoyl-[acyl-carrier protein] <=> (2E)-Octadecenoyl-[acp] + H2O (R07764, EC 2.3.1.-, 4.2.1.-). Catalysed by 3-hydroxyacyl-[acyl-carrier-protein] dehydratase: GOX1821.
  (2E)-Octadecenoyl-[acp] <=> Octadecanoyl-[acyl-carrier protein]. (2E)-Octadecenoyl-[acp] + NADH + H+ <=> Octadecanoyl-[acyl-carrier protein] + NAD+ (R07765, EC 1.3.1.9). Catalysed by enoyl-[acyl-carrier protein] reductase I: GOX1990; enoyl-[acyl-carrier protein] reductase II: GOX0036.

Compounds on the reference map, across all species
Acetyl-CoA; Malonyl-CoA; Palmitoyl-CoA; Acyl-[acyl-carrier protein]; Acyl-carrier protein; Hexadecanoic acid; Malonate; Long-chain fatty acid; 3-Oxoacyl-[acyl-carrier protein]; trans-2,3-Dehydroacyl-[acyl-carrier protein]; (9Z)-Octadecenoic acid; Oleoyl-[acyl-carrier protein]; Malonyl-[acyl-carrier protein]; (3R)-3-Hydroxyacyl-[acyl-carrier protein]; Octadecanoic acid; Decanoic acid; Dodecanoic acid; Long-chain acyl-CoA; Acetyl-[acyl-carrier protein]; Octadecanoyl-[acyl-carrier protein]; cis-Dec-3-enoyl-[acp]; But-2-enoyl-[acyl-carrier protein]; (3R)-3-Hydroxybutanoyl-[acyl-carrier protein]; (3R)-3-Hydroxydecanoyl-[acyl-carrier protein]; (3R)-3-Hydroxyoctanoyl-[acyl-carrier protein]; (3R)-3-Hydroxypalmitoyl-[acyl-carrier protein]; (3R)-3-Hydroxytetradecanoyl-[acyl-carrier protein]; Dodecanoyl-[acyl-carrier protein]; Acetoacetyl-[acp]; Butyryl-[acp]; 3-Oxohexanoyl-[acp]; (3R)-3-Hydroxyhexanoyl-[acyl-carrier protein]; trans-Hex-2-enoyl-[acp]; Hexanoyl-[acp]; 3-Oxooctanoyl-[acp]; trans-Oct-2-enoyl-[acp]; Octanoyl-[acp]; 3-Oxodecanoyl-[acp]; trans-Dec-2-enoyl-[acp]; Decanoyl-[acp]; 3-Oxododecanoyl-[acp]; (3R)-3-Hydroxydodecanoyl-[acyl-carrier protein]; trans-Dodec-2-enoyl-[acp]; 3-Oxotetradecanoyl-[acp]; trans-Tetradec-2-enoyl-[acp]; Tetradecanoyl-[acp]; 3-Oxohexadecanoyl-[acp]; trans-Hexadec-2-enoyl-[acp]; Hexadecanoyl-[acp]; Octanoic acid; Tetradecanoic acid; (9Z)-Hexadecenoic acid; 3-Oxostearoyl-[acp]; (3R)-3-Hydroxyoctadecanoyl-[acyl-carrier protein]; (2E)-Octadecenoyl-[acp]; Hexadecenoyl-[acyl-carrier protein]; Long-chain acyl-[acyl-carrier protein]; n-7 Unsaturated acyl-[acyl-carrier protein]

Modules complete in this genome
  Fatty acid biosynthesis, initiation (M00082)
  Fatty acid biosynthesis, elongation (M00083)

Related pathways
  Citrate cycle (TCA cycle); Glycerolipid metabolism; Glycerophospholipid metabolism; Pyruvate metabolism; Lipoic acid metabolism
